AGORA2 Acinetobacter baumannii TYTH 1: Nucleotide interconversion
Organism: Acinetobacter baumannii TYTH 1
55 reactions and 32 genes.

- AMP + ATP <-> 2 ADP in the cytosol. Adenylate Kinase (EC 2.7.4.3), encoded by 1100841.3.1338_17.peg. Rhea 12976; KEGG R00127; MetaNetX MNXR95450.
- AMP + triphosphate(5-) <-> ADP + Diphosphate in the cytosol. adenylate kinase (Inorganic triphosphate) (EC 2.7.4.3), encoded by M3Q_RS06740. MetaNetX MNXR480.
- AMP + GTP <-> ADP + GDP in the cytosol. Adentylate Kinase (GTP) (EC 2.7.4.10, 2.7.4.4), encoded by 1100841.3.1338_17.peg. MetaNetX MNXR95452.
- ATP -> 3,5-cyclic AMP(1-) + Diphosphate in the cytosol. Adenylate Cyclase (EC 4.6.1.1), encoded by (M3Q_RS15035 or M3Q_RS10160) or (M3Q_RS10160 or M3Q_RS15035). Rhea 15392; KEGG R00089; MetaNetX MNXR95444.
- ADPribose + Water -> AMP + 2 proton + alpha-D-Ribose 5-phosphate in the cytosol. ADPribose Diphosphatase (EC 3.6.1.13), encoded by M3Q_RS02595 or M3Q_RS13520. MetaNetX MNXR95480.
- L-aspartate + GTP + IMP -> N6-(1,2-Dicarboxyethyl)-AMP + GDP + 2 proton + hydrogenphosphate in the cytosol. Adenylosuccinate Synthase (EC 6.3.4.4), encoded by 1100841.3.1552.peg. Rhea 15756; KEGG R01135; MetaNetX MNXR95495.
- P(1),P(4)-bis(5-adenosyl) tetraphosphate(4-) + Water -> 2 ADP + 2 proton in the cytosol. Ap4A hydrolase (EC 3.6.1.41), encoded by M3Q_RS17370. MetaNetX MNXR734.
- Water + adenosine 3,5-bismonophosphate(4-) -> AMP + hydrogenphosphate in the cytosol. 3, 5-Bisphosphate Nucleotidase (EC 3.1.3.7, 3.1.3.97), encoded by M3Q_RS10110. Rhea 10043; KEGG R00188; MetaNetX MNXR96321.
- ATP + CMP <-> ADP + CDP in the cytosol. Cytidylate Kinase (CMP) (EC 2.7.4.14, 2.7.4.25), encoded by M3Q_RS09990. Rhea 11603; KEGG R00512; MetaNetX MNXR97047.
- AMP + CTP <-> ADP + CDP in the cytosol. adenylate kinase (CTP), encoded by 1100841.3.1338_17.peg.
- ATP + CDP <-> ADP + CTP in the cytosol. Nucleoside-Diphosphate Kinase (ATP:CDP) (EC 2.7.4.6), encoded by M3Q_RS03820. Rhea 25240; KEGG R00570; MetaNetX MNXR101936.
- CTP + Water + proton -> Ammonium + UTP in the cytosol. dCTP deaminase (EC 3.5.4.13), encoded by M3Q_RS05060. MetaNetX MNXR82167.
- ATP + Ammonium + UTP -> ADP + CTP + 2 proton + hydrogenphosphate in the cytosol. CTP Synthase (NH3) (EC 6.3.4.2), encoded by M3Q_RS11920. Rhea 16600; KEGG R00571; MetaNetX MNXR96944.
- ATP + UDP <-> ADP + UTP in the cytosol. Nucleoside-Diphosphate Kinase (ATP:UDP) (EC 2.7.4.6), encoded by 1100841.3.766_16.peg. Rhea 25101; KEGG R00156; MetaNetX MNXR101935.
- AMP + UTP <-> ADP + UDP in the cytosol. Uridine triphosphate:AMP phosphotransferase (EC 2.7.4.10), encoded by 1100841.3.1338_17.peg. MetaNetX MNXR73615.
- CDP + Reduced thioredoxin -> dCDP + Water + Oxidized thioredoxin in the cytosol. Ribonucleoside-Diphosphate Reductase (CDP) (EC 1.17.4.1), encoded by M3Q_RS04850 or M3Q_RS04860. KEGG R02024; MetaNetX MNXR104064.
- AMP + dCTP <-> ADP + dCDP in the cytosol. adenylate kinase (dCTP), encoded by 1100841.3.1338_17.peg.
- ATP + dCMP <-> ADP + dCDP in the cytosol. Cytidylate Kinase (dCMP) (EC 2.7.4.13, 2.7.4.14, 2.7.4.25), encoded by M3Q_RS09990. Rhea 25097; KEGG R01665; MetaNetX MNXR97053.
- ATP + dCDP <-> ADP + dCTP in the cytosol. Nucleoside-Diphosphate Kinase (ATP:dCDP) (EC 2.7.4.6), encoded by M3Q_RS03820. Rhea 27681; KEGG R02326; MetaNetX MNXR101939.
- dCTP + Water + proton -> dUTP + Ammonium in the cytosol. dCTP deaminase (EC 3.5.4.13), encoded by M3Q_RS05060. Rhea 22683; KEGG R02325; MetaNetX MNXR97201.
- AMP + dUTP <-> ADP + dUDP in the cytosol. adenylate kinase (dUTP), encoded by 1100841.3.1338_17.peg.
- ATP + dUDP <-> ADP + dUTP in the cytosol. Nucleoside-Diphosphate Kinase (ATP:dUDP) (EC 2.7.4.6), encoded by M3Q_RS03820. Rhea 28585; KEGG R02331; MetaNetX MNXR101938.
- ATP + dGMP <-> ADP + dGDP in the cytosol. Deoxyguanylate Kinase (dGMP:ATP) (EC 2.7.4.12, 2.7.4.13, 2.7.4.8), encoded by M3Q_RS18275. Rhea 12700; KEGG R02090; MetaNetX MNXR97320.
- AMP + dGTP <-> ADP + dGDP in the cytosol. adenylate kinase (dGTP), encoded by 1100841.3.1338_17.peg.
- ATP + dGDP <-> ADP + dGTP in the cytosol. Nucleoside-Diphosphate Kinase (ATP:dGDP) (EC 2.7.4.6), encoded by M3Q_RS03820. Rhea 27693; KEGG R01857; MetaNetX MNXR96118.
- Deoxyuridine + hydrogenphosphate <-> 2-Deoxy-D-ribose 1-phosphate + uracil in the cytosol. Deoxyuridine Phosphorylase (EC 2.4.2.1, 2.4.2.2, 2.4.2.3, 2.4.2.4), encoded by M3Q_RS00785 or M3Q_RS02140. Rhea 22827; KEGG R02484; MetaNetX MNXR97818.
- ATP + L-glutamine + Water + Xanthosine 5-phosphate -> AMP + L-glutamate + GMP + 2 proton + Diphosphate in the cytosol. GMP Synthase (EC 6.3.5.2), encoded by 1100841.3.58_17.peg. Rhea 11683; KEGG R01231; MetaNetX MNXR100384.
- ATP + GMP <-> ADP + GDP in the cytosol. Guanylate Kinase (GMP:ATP) (EC 2.7.4.8), encoded by M3Q_RS18275. Rhea 20783; KEGG R00332; MetaNetX MNXR100144.
- dATP + GMP <-> dADP + GDP in the cytosol. guanylate kinase (GMPdATP) (EC 2.7.4.8), encoded by M3Q_RS18275. MetaNetX MNXR69139.
- AMP + dATP <-> ADP + dADP in the cytosol. adenylate kinase (dATP), encoded by 1100841.3.1338_17.peg.
- ATP + dADP <-> ADP + dATP in the cytosol. Nucleoside-Diphosphate Kinase (ATP:dADP) (EC 2.7.4.6), encoded by M3Q_RS03820. Rhea 27677; KEGG R01137; MetaNetX MNXR101940.
- ATP + dAMP(2-) <-> ADP + dADP in the cytosol. ATP:AMP Phosphotransferase Ec:2.7.4.11, encoded by M3Q_RS06740. MetaNetX MNXR68634.
- GMP + Water -> Guanosine + hydrogenphosphate in the cytosol. 5-Nucleotidase (GMP) (EC 3.1.3.5), encoded by M3Q_RS10870. Rhea 27717; KEGG R01227; MetaNetX MNXR100381.
- Water + Hypoxanthine + Nicotinamide adenine dinucleotide -> proton + Nicotinamide adenine dinucleotide - reduced + Xanthine in the cytosol. hypoxanthine dehydrogenase (EC 1.17.1.4), encoded by M3Q_RS14295 or M3Q_RS14300 or M3Q_RS14300. Rhea 24673; KEGG R01768; MetaNetX MNXR100747.
- hydrogenphosphate + xanthosine <-> alpha-D-Ribose 1-phosphate + Xanthine in the cytosol. Purine-Nucleoside Phosphorylase (Xanthosine) (EC 2.4.2.-, 2.4.2.1), encoded by M3Q_RS02140 or M3Q_RS00785. Rhea 27641; KEGG R02297; MetaNetX MNXR103349.
- Adenosine + hydrogenphosphate <-> Adenine + alpha-D-Ribose 1-phosphate in the cytosol. Purine-Nucleoside Phosphorylase (Adenosine) (EC 2.4.2.1), encoded by M3Q_RS00785 or M3Q_RS02140. Rhea 27645; KEGG R01561; MetaNetX MNXR103343.
- ATP + GDP <-> ADP + GTP in the cytosol. Nucleoside-Diphosphate Kinase (ATP:GDP) (EC 2.7.4.6), encoded by M3Q_RS03820. Rhea 27689; KEGG R00330; MetaNetX MNXR96119.
- Water + Xanthosine 5-phosphate -> hydrogenphosphate + xanthosine in the cytosol. 5-Nucleotidase (XMP) (EC 3.1.3.5), encoded by M3Q_RS10870. Rhea 28533; KEGG R02719; MetaNetX MNXR102029.
- dAMP(2-) + Water -> 2-deoxyadenosine + hydrogenphosphate in the cytosol. 5-Nucleotidase (dAMP) (EC 3.1.3.5, 3.1.3.89), encoded by M3Q_RS10870. Rhea 29374; KEGG R02088; MetaNetX MNXR102036.
- 2-deoxyadenosine + Water + proton -> Deoxyinosine + Ammonium in the cytosol. Deoxyadenosine Deaminase (EC 3.5.4.4), encoded by M3Q_RS07760 or M3Q_RS04625. Rhea 28193; KEGG R02556; MetaNetX MNXR97076.
- AMP + Water -> Adenosine + hydrogenphosphate in the cytosol. 5-Nucleotidase (AMP) (EC 3.1.3.5), encoded by M3Q_RS10870. Rhea 29378; KEGG R00183; MetaNetX MNXR102037.
- dGMP + Water -> Deoxyguanosine + hydrogenphosphate in the cytosol. 5-Nucleotidase (dGMP) (EC 3.1.3.5, 3.1.3.89), encoded by M3Q_RS10870. Rhea 29382; KEGG R01968; MetaNetX MNXR102038.
- Water + Guanosine 3,5-bis(diphosphate) -> GDP + Diphosphate in the cytosol. guanosine-3,5-bis(diphosphate) 3-diphosphatase (EC 3.1.7.2), encoded by M3Q_RS18285 or M3Q_RS04195. MetaNetX MNXR69771.
- ADP + Reduced thioredoxin -> dADP + Water + Oxidized thioredoxin in the cytosol. Ribonucleoside-Diphosphate Reductase (ADP) (EC 1.17.4.1), encoded by M3Q_RS04850 or M3Q_RS04860. KEGG R02017; MetaNetX MNXR104060.
- GDP + Reduced thioredoxin -> dGDP + Water + Oxidized thioredoxin in the cytosol. Ribonucleoside-Diphosphate Reductase (GDP) (EC 1.17.4.1), encoded by M3Q_RS04850 or M3Q_RS04860. KEGG R02019; MetaNetX MNXR104062.
- Reduced thioredoxin + UDP -> dUDP + Water + Oxidized thioredoxin in the cytosol. Ribonucleoside-Diphosphate Reductase (UDP) (EC 1.17.4.1), encoded by M3Q_RS04850 or M3Q_RS04860. KEGG R02018; MetaNetX MNXR104066.
- ATP + proton + sulfate -> 5-adenylyl sulfate(2-) + Diphosphate in the cytosol. Sulfate Adenylyltransferase (EC 2.7.7.4), encoded by 1100841.3.1314_10.peg or 1100841.3.1315_9.peg. KEGG R00529; MetaNetX MNXR104240.
- 5-adenylyl sulfate(2-) + ATP -> ADP + proton + Phosphoadenosine phosphosulfate in the cytosol. Adenylyl-Sulfate Kinase (EC 2.7.1.25), encoded by 1100841.3.1315_9.peg. Rhea 24155; KEGG R00509; MetaNetX MNXR95159.
- dUMP + 5,10-Methylenetetrahydrofolate -> 7,8-Dihydrofolate + dTMP in the cytosol. Thymidylate Synthase (EC 2.1.1.45), encoded by 1100841.3.726_20.peg. KEGG R02101; MetaNetX MNXR104889.
- ATP + dTMP -> ADP + dTDP in the cytosol. DTMP Kinase (EC 2.7.4.12, 2.7.4.13, 2.7.4.9), encoded by M3Q_RS15335 or M3Q_RS07585. Rhea 13520; KEGG R02094; MetaNetX MNXR97804.
- AMP + dTTP <-> ADP + dTDP in the cytosol. adenylate kinase (dTTP), encoded by 1100841.3.1338_17.peg.
- ATP + dTDP <-> ADP + dTTP in the cytosol. Nucleoside-Diphosphate Kinase (ATP:dTDP) (EC 2.7.4.6), encoded by M3Q_RS03820. Rhea 27685; KEGG R02093; MetaNetX MNXR101937.
- ATP + UMP <-> ADP + UDP in the cytosol. UMP Kinase (EC 2.7.4.14, 2.7.4.22, 2.7.4.4), no gene assigned. KEGG R00158; MetaNetX MNXR105118.
- Cytidine + ITP(3-) -> CMP + proton + IDP(3-) in the cytosol. ITPcytidine 5-phosphotransferase (EC 2.7.4.14), encoded by M3Q_RS09990. MetaNetX MNXR73711.
- ATP + IDP(3-) <-> ADP + ITP(3-) in the cytosol. Nucleoside-Diphosphate Kinase (ATP:IDP) (EC 2.7.4.6), encoded by M3Q_RS03820. Rhea 30350; KEGG R00722; MetaNetX MNXR101941.